mh1_transposed_filled_constrained (YahyaFarooqi/AntiGEM): Cofactor and Prosthetic Group Biosynthesis
Organism: Bacillus subtilis subsp. subtilis str. 168
24 reactions and 24 genes.
The model file names no subsystems; reactions are grouped by the subsystem or pathway that their identifiers have in BiGG, VMH, KEGG or MetaCyc, so a group may be only a fragment of its pathway.

1. 4-amino-4-deoxychorismate synthase, EC 2.6.1.85
   Chorismate + L-Glutamine => 4-amino-4-deoxychorismate + L-Glutamate  (cytosol)
   Genes: pabB [BSU00740] and pabA [BSU00750]

2. 4-aminobenzoate synthase, EC 4.1.3.38
   4-amino-4-deoxychorismate => 4-Aminobenzoate + H+ + Pyruvate  (cytosol)
   Genes: pabC [BSU00760]

3. 1-deoxy-D-xylulose 5-phosphate synthase, EC 2.2.1.7
   Glyceraldehyde 3-phosphate + H+ + Pyruvate => CO2 + 1-deoxy-D-xylulose 5-phosphate  (cytosol)
   Genes: dxs [BSU24270]

4. 1-deoxy-D-xylulose reductoisomerase, EC 1.1.1.267
   1-deoxy-D-xylulose 5-phosphate + H+ + NADPH => 2-C-methyl-D-erythritol 4-phosphate + NADP+  (cytosol)
   Genes: dxr [BSU16550]

5. 2-C-methyl-D-erythritol 4-phosphate cytidylyltransferase, EC 2.7.7.60
   2-C-methyl-D-erythritol 4-phosphate + CTP + H+ => 4-(cytidine 5'-diphospho)-2-C-methyl-D-erythritol + Diphosphate  (cytosol)
   Genes: ispD [BSU00900]

6. 4-(cytidine 5'-diphospho)-2-C-methyl-D-erythritol kinase, EC 2.7.1.148
   4-(cytidine 5'-diphospho)-2-C-methyl-D-erythritol + ATP => 2-phospho-4-(cytidine 5'-diphospho)-2-C-methyl-D-erythritol + ADP + H+  (cytosol)
   Genes: ispE [BSU00460]

7. 2-C-methyl-D-erythritol 2,4-cyclodiphosphate synthase, EC 4.6.1.12
   2-phospho-4-(cytidine 5'-diphospho)-2-C-methyl-D-erythritol => 2-C-methyl-D-erythritol 2,4-cyclodiphosphate + CMP  (cytosol)
   Genes: ispF [BSU00910]

8. 2C-methyl-D-erythritol 2,4 cyclodiphosphate dehydratase
   2-C-methyl-D-erythritol 2,4-cyclodiphosphate + NADH => 1-hydroxy-2-methyl-2-(E)-butenyl 4-diphosphate + H2O + NAD+  (cytosol)
   Genes: ispG [BSU25070]

9. 1-hydroxy-2-methyl-2-(E)-butenyl 4-diphosphate reductase (dmpp), EC 1.17.1.2
   1-hydroxy-2-methyl-2-(E)-butenyl 4-diphosphate + H+ + NADH => Dimethylallyl diphosphate + H2O + NAD+  (cytosol)
   Genes: ispH [BSU25160]

10. Dimethylallyltranstransferase, EC 2.5.1.1
   Dimethylallyl diphosphate + Isopentenyl diphosphate => Geranyl diphosphate + Diphosphate  (cytosol)
   Genes: ispA [BSU24280]

11. Geranyltranstransferase, EC 2.5.1.10
   Geranyl diphosphate + Isopentenyl diphosphate => Farnesyl diphosphate + Diphosphate  (cytosol)
   Genes: ispA [BSU24280]

12. 1-hydroxy-2-methyl-2-(E)-butenyl 4-diphosphate reductase (ipdp), EC 1.17.1.2
   1-hydroxy-2-methyl-2-(E)-butenyl 4-diphosphate + H+ + NADH => H2O + Isopentenyl diphosphate + NAD+  (cytosol)
   Genes: ispH [BSU25160]

13. Dihydrofolate synthase, EC 6.3.2.12, 6.3.2.17
   ATP + Dihydropteroate + L-Glutamate => ADP + 7,8-Dihydrofolate + H+ + Phosphate  (cytosol)
   Genes: folC [BSU28080]

14. Dihydrofolate reductase, EC 1.5.1.3
   7,8-Dihydrofolate + H+ + NADPH <=> NADP+ + 5,6,7,8-Tetrahydrofolate  (cytosol)
   Genes: dfrA [BSU21810]

15. L-aspartate oxidase, EC 1.4.3.16
   L-Aspartate + O2 => Hydrogen peroxide + H+ + Iminoaspartate  (cytosol)
   Genes: nadB [BSU27870]

16. Quinolinate synthase, EC 2.5.1.72
   Dihydroxyacetone phosphate + Iminoaspartate => 2 H2O + Phosphate + Quinolinate  (cytosol)
   Genes: nadA [BSU27850]

17. Nicotinate-nucleotide diphosphorylase (carboxylating), EC 2.4.2.19
   2 H+ + 5-Phospho-alpha-D-ribose 1-diphosphate + Quinolinate => CO2 + Nicotinate D-ribonucleotide + Diphosphate  (cytosol)
   Genes: nadC [BSU27860]

18. GTP cyclohydrolase I, EC 3.5.4.16
   GTP + H2O => 2-Amino-4-hydroxy-6-(erythro-1,2,3-trihydroxypropyl)dihydropteridine triphosphate + Formate + H+  (cytosol)
   Genes: folEA [BSU22780]

19. NAD kinase, EC 2.7.1.23
   ATP + NAD+ => ADP + H+ + NADP+  (cytosol)
   Genes: ppnKA [BSU11610]

20. NAD synthase (nh3), EC 6.3.5.1, 6.3.1.5
   ATP + Deamino-NAD+ + Ammonium => AMP + H+ + NAD+ + Diphosphate  (cytosol)
   Genes: nadE [BSU03130]

21. O-succinylbenzoate-CoA synthase, EC 4.2.1.113
   2-Succinyl-6-hydroxy-2,4-cyclohexadiene-1-carboxylate => H2O + O-Succinylbenzoate  (cytosol)
   Genes: menC [BSU30780]

22. O-succinylbenzoate-CoA ligase, EC 6.2.1.26
   ATP + CoA + O-Succinylbenzoate => AMP + Diphosphate + O-Succinylbenzoyl-CoA  (cytosol)
   Genes: menE [BSU30790]

23. Naphthoate synthase, EC 4.1.3.36
   O-Succinylbenzoyl-CoA => CoA + 1,4-Dihydroxy-2-naphthoate  (cytosol)
   Genes: menB [BSU30800]

24. Isochorismate synthase, EC 5.4.4.2
   Chorismate <=> Isochorismate  (cytosol)
   Genes: menF [BSU30830] or dhbC [BSU31990]